One subsystem of TBepi3475_SEED_model (celawson87/reverseEcology), a genome-scale metabolic model of an organism or community that the file does not name: 11 reactions and 13 genes.
The model file names no subsystems; reactions are grouped by the subsystem or pathway that their identifiers have in BiGG, VMH, KEGG or MetaCyc, so a group may be only a fragment of its pathway.

- H2O + L-histidinol-phosphate -> L-Histidinol + H+ + Phosphate in the cytosol_0. L-Histidinol-phosphate phosphohydrolase (EC 3.1.3.15), encoded by TBepi3475_CDS_711.
- L-Histidinol + NAD <-> L-Histidinal + H+ + NADH in the cytosol_0. L-Histidinol:NAD+ oxidoreductase (EC 1.1.1.23), encoded by TBepi3475_CDS_760.
- L-Histidinal + H2O + NAD -> 2 H+ + L-Histidine + NADH in the cytosol_0. L-Histidinal:NAD+ oxidoreductase (EC 1.1.1.23), encoded by TBepi3475_CDS_760.
- Imidazole acetaldehyde + H2O + NAD -> 2 H+ + NADH + 4-Imidazoleacetate in the cytosol_0. Imidazole acetaldehyde:NAD+ oxidoreductase (EC 1.2.1.3), encoded by TBepi3475_CDS_16 or TBepi3475_CDS_891 or TBepi3475_CDS_109.
- L-histidinol-phosphate + 2-Oxoglutarate <-> imidazole acetol-phosphate + L-Glutamate in the cytosol_0. 5-Amino-2-oxopentanoate:2-oxoglutarate aminotransferase (EC 2.6.1.9), encoded by TBepi3475_CDS_759 and unknown gene.
- ATP + PRPP -> PPi + Phosphoribosyl-ATP in the cytosol_0. 1-(5-Phospho-D-ribosyl)-ATP:pyrophosphate phosphoribosyl-transferase (EC 2.4.2.17), encoded by TBepi3475_CDS_410.
- H2O + Phosphoribosyl-ATP -> Phosphoribosyl-AMP + PPi in the cytosol_0. Phosphoribosyl-ATP pyrophosphohydrolase (EC 3.6.1.31), encoded by TBepi3475_CDS_409 and unknown gene.
- H2O + Phosphoribosyl-AMP <-> phosphoribosylformiminoaicar-phosphate in the cytosol_0. 1-(5-phospho-D-ribosyl)-AMP 1,6-hydrolase (EC 3.5.4.19), encoded by TBepi3475_CDS_409 and unknown gene.
- phosphoribosylformiminoaicar-phosphate <-> phosphoribulosylformimino-AICAR-phosphate in the cytosol_0. N-(5'-Phospho-D-ribosylformimino)-5-amino-1- (EC 5.3.1.16), encoded by TBepi3475_CDS_755.
- phosphoribulosylformimino-AICAR-phosphate + L-Glutamine -> H+ + AICAR + L-Glutamate + D-erythro-imidazol-glycerol-phosphate in the cytosol_0. Imidazole-glycerol-3-phosphate synthase (EC 2.4.2.-, 4.1.3.-, 4.3.2.10), encoded by TBepi3475_CDS_754 and TBepi3475_CDS_756.
- D-erythro-imidazol-glycerol-phosphate -> imidazole acetol-phosphate + H2O in the cytosol_0. D-erythro-1-(Imidazol-4-yl)glycerol 3-phosphate hydro-lyase (EC 4.2.1.19), encoded by TBepi3475_CDS_757 or TBepi3475_CDS_758.

Genes: TBepi3475_CDS_711, TBepi3475_CDS_16, TBepi3475_CDS_891, TBepi3475_CDS_109, TBepi3475_CDS_409, TBepi3475_CDS_755, TBepi3475_CDS_759, TBepi3475_CDS_760, TBepi3475_CDS_757, TBepi3475_CDS_758, TBepi3475_CDS_410, TBepi3475_CDS_754, TBepi3475_CDS_756

Subsystem: Histidine metabolism